One subsystem of communityA_1367212_3_modelXA_1000569_4_model (LuisSoares/MMinte), a genome-scale metabolic model of [Clostridium] cellulosi CS-4-4: 325 reactions and 225 genes (part 1 of 2).
The model file names no subsystems; reactions are grouped by the subsystem or pathway that their identifiers have in BiGG, VMH, KEGG or MetaCyc, so a group may be only a fragment of its pathway.

1. nitrite transport in via proton symport reversible
   H [extracellular_0] + Nitrite [extracellular_0] ⇌ H [cytosol_0] + Nitrite [cytosol_0]
   Genes: fig|1367212.3.peg.3393

2. Nitrate reductase Menaquinol 8 periplasm
   2 H [cytosol_0] + Nitrate [cytosol_0] + Menaquinol 8 [cytosol_0] ⇌ H2O [cytosol_0] + 2 H [extracellular_0] + Nitrite [cytosol_0] + Menaquinone 8 [cytosol_0]
   Genes: fig|1367212.3.peg.2109

3. L methionine R oxide transport via ABC system
   H2O [cytosol_0] + ATP [cytosol_0] + L methionine R oxide [extracellular_0] → ADP [cytosol_0] + Phosphate [cytosol_0] + H [cytosol_0] + L methionine R oxide [cytosol_0]
   Genes: ((fig|1367212.3.peg.2845) or (fig|1367212.3.peg.3405)) and ((fig|1367212.3.peg.3406) or (fig|1367212.3.peg.2844)) and unknown gene

4. Lead Pb2 ABC transporter
   H2O [cytosol_0] + ATP [cytosol_0] + Pb [cytosol_0] → ADP [cytosol_0] + Phosphate [cytosol_0] + H [cytosol_0] + Pb [extracellular_0]
   Genes: (fig|1367212.3.peg.3822) or (fig|1367212.3.peg.5163) or (fig|1367212.3.peg.2859) or (fig|1367212.3.peg.1164) or (fig|1367212.3.peg.4628)

5. EX Pb
   Pb [extracellular_0] ⇌ Pb [compartment u]

6. EX Pb
   Pb [extracellular_0] ⇌ Pb [compartment u]

7. D xylose transport via ABC system
   H2O [cytosol_0] + ATP [cytosol_0] + Xylose [extracellular_0] → ADP [cytosol_0] + Phosphate [cytosol_0] + H [cytosol_0] + Xylose [cytosol_0]
   Genes: unknown gene and (fig|1367212.3.peg.4436) and unknown gene

8. D xylose transport in via proton symport
   H [extracellular_0] + Xylose [extracellular_0] ⇌ H [cytosol_0] + Xylose [cytosol_0]
   Genes: fig|1367212.3.peg.5087

9. oligopeptide transporting ATPase
   H2O [cytosol_0] + ATP [cytosol_0] + L alanylglycine [extracellular_0] → ADP [cytosol_0] + Phosphate [cytosol_0] + H [cytosol_0] + L alanylglycine [cytosol_0]
   Genes: ((fig|1367212.3.peg.4104) or (fig|1367212.3.peg.4698) or (fig|1367212.3.peg.1568) or (fig|1367212.3.peg.996) or (fig|1367212.3.peg.202)) or ((fig|1367212.3.peg.1570) or (fig|1367212.3.peg.200) or (fig|1367212.3.peg.4696) or (fig|1367212.3.peg.4106) or (fig|1367212.3.peg.994)) or ((fig|1367212.3.peg.995) or (fig|1367212.3.peg.4697) or (fig|1367212.3.peg.1569) or (fig|1367212.3.peg.4105) or (fig|1367212.3.peg.201)) or ((fig|1367212.3.peg.3398) or (fig|1367212.3.peg.4108) or (fig|1367212.3.peg.997) or (fig|1367212.3.peg.5425) or (fig|1367212.3.peg.204))

10. Dipeptide transport via ABC system ala thr
   H2O [cytosol_0] + ATP [cytosol_0] + ala L Thr L [extracellular_0] → ADP [cytosol_0] + Phosphate [cytosol_0] + H [cytosol_0] + ala L Thr L [cytosol_0]
   Genes: ((fig|1367212.3.peg.4104) or (fig|1367212.3.peg.4698) or (fig|1367212.3.peg.1568) or (fig|1367212.3.peg.996) or (fig|1367212.3.peg.202)) or ((fig|1367212.3.peg.1570) or (fig|1367212.3.peg.200) or (fig|1367212.3.peg.4696) or (fig|1367212.3.peg.4106) or (fig|1367212.3.peg.994)) or ((fig|1367212.3.peg.995) or (fig|1367212.3.peg.4697) or (fig|1367212.3.peg.1569) or (fig|1367212.3.peg.4105) or (fig|1367212.3.peg.201)) or ((fig|1367212.3.peg.3398) or (fig|1367212.3.peg.4108) or (fig|1367212.3.peg.997) or (fig|1367212.3.peg.5425) or (fig|1367212.3.peg.204))

11. phosphate ABC transporter permease protein
   PPi [cytosol_0] + H [cytosol_0] → PPi [extracellular_0] + H [extracellular_0]
   Genes: (fig|1367212.3.peg.3200) or (fig|1367212.3.peg.1314) or (fig|1367212.3.peg.5280)

12. Dipeptide transport via ABC system ala glu
   H2O [cytosol_0] + ATP [cytosol_0] + ala L glu L [extracellular_0] → ADP [cytosol_0] + Phosphate [cytosol_0] + H [cytosol_0] + ala L glu L [cytosol_0]
   Genes: ((fig|1367212.3.peg.4104) or (fig|1367212.3.peg.4698) or (fig|1367212.3.peg.1568) or (fig|1367212.3.peg.996) or (fig|1367212.3.peg.202)) or ((fig|1367212.3.peg.1570) or (fig|1367212.3.peg.200) or (fig|1367212.3.peg.4696) or (fig|1367212.3.peg.4106) or (fig|1367212.3.peg.994)) or ((fig|1367212.3.peg.995) or (fig|1367212.3.peg.4697) or (fig|1367212.3.peg.1569) or (fig|1367212.3.peg.4105) or (fig|1367212.3.peg.201)) or ((fig|1367212.3.peg.3398) or (fig|1367212.3.peg.4108) or (fig|1367212.3.peg.997) or (fig|1367212.3.peg.5425) or (fig|1367212.3.peg.204))

13. NaProline L symporter
   L Proline [extracellular_0] + Na [extracellular_0] ⇌ L Proline [cytosol_0] + Na [cytosol_0]
   Genes: fig|1367212.3.peg.2798

14. glycine transport in via sodium symport periplasm
   Glycine [extracellular_0] + Na [extracellular_0] ⇌ Glycine [cytosol_0] + Na [cytosol_0]
   Genes: fig|1367212.3.peg.513

15. TRANS RXNBWI 115525cemaizeexpNA
   H [cytosol_0] + Na [extracellular_0] ⇌ H [extracellular_0] + Na [cytosol_0]
   Genes: (fig|1367212.3.peg.4924) or (unknown gene and (fig|1367212.3.peg.4924))

16. phosphate transport inout via three Na symporter
   Phosphate [extracellular_0] + 3 Na [extracellular_0] ⇌ Phosphate [cytosol_0] + 3 Na [cytosol_0]
   Genes: fig|1367212.3.peg.1315

17. Cadmium translocating P type ATPase
   H2O [cytosol_0] + ATP [cytosol_0] + Cd2 [cytosol_0] → ADP [cytosol_0] + Phosphate [cytosol_0] + H [cytosol_0] + Cd2 [extracellular_0]
   Genes: (fig|1367212.3.peg.3822) or (fig|1367212.3.peg.5163) or (fig|1367212.3.peg.2859) or (fig|1367212.3.peg.1164) or (fig|1367212.3.peg.4628)

18. EX Cd2
   Cd2 [extracellular_0] ⇌ Cd2+ [compartment u]

19. EX Cd2
   Cd2 [extracellular_0] ⇌ Cd2+ [compartment u]

20. ATP phosphohydrolase disaccharide importing
   H2O [cytosol_0] + ATP [cytosol_0] + LACT [extracellular_0] → ADP [cytosol_0] + Phosphate [cytosol_0] + H [cytosol_0] + LACT [cytosol_0]
   Genes: ((fig|1367212.3.peg.2708) or (fig|1367212.3.peg.2375) or (fig|1367212.3.peg.4906)) and ((fig|1367212.3.peg.4908) or (fig|1367212.3.peg.2376) or (fig|1367212.3.peg.1307) or (fig|1367212.3.peg.2709)) and ((fig|1367212.3.peg.4907) or (fig|1367212.3.peg.2710) or (fig|1367212.3.peg.2377))

21. ABC 5 RXNcp
   H2O [cytosol_0] + ATP [cytosol_0] + Cbl [extracellular_0] → ADP [cytosol_0] + Phosphate [cytosol_0] + H [cytosol_0] + Cbl [cytosol_0]
   Genes: unknown gene and (fig|1367212.3.peg.2384) and (fig|1367212.3.peg.2383) and (fig|1367212.3.peg.2382)

22. TRANS RXNBWI 115401cemaizeexpOH
   H2O [cytosol_0] → H2O [extracellular_0]
   Genes: unknown gene

23. nonpolar amino acid transporting ATPase
   H2O [cytosol_0] + ATP [cytosol_0] + L Leucine [extracellular_0] → ADP [cytosol_0] + Phosphate [cytosol_0] + H [cytosol_0] + L Leucine [cytosol_0]
   Genes: (fig|1367212.3.peg.4579) or (fig|1367212.3.peg.4575) or (fig|1367212.3.peg.4577) or (fig|1367212.3.peg.4578) or (fig|1367212.3.peg.4576)

24. TRANS RXNBWI 115637cemaizeexpLEU
   H [extracellular_0] + L Leucine [extracellular_0] ⇌ H [cytosol_0] + L Leucine [cytosol_0]
   Genes: fig|1367212.3.peg.422

25. chromate transport out via proton antiport
   H [extracellular_0] + chromate [cytosol_0] ⇌ H [cytosol_0] + chromate [extracellular_0]
   Genes: (fig|1367212.3.peg.4325) or (fig|1367212.3.peg.4324)

26. EX chromate
   chromate [extracellular_0] ⇌ chromate [compartment u]

27. EX chromate
   chromate [extracellular_0] ⇌ chromate [compartment u]

28. oligopeptide transporting ATPase
   H2O [cytosol_0] + ATP [cytosol_0] + Cys Gly [extracellular_0] → ADP [cytosol_0] + Phosphate [cytosol_0] + H [cytosol_0] + Cys Gly [cytosol_0]
   Genes: ((fig|1367212.3.peg.4104) or (fig|1367212.3.peg.4698) or (fig|1367212.3.peg.1568) or (fig|1367212.3.peg.996) or (fig|1367212.3.peg.202)) or ((fig|1367212.3.peg.1570) or (fig|1367212.3.peg.200) or (fig|1367212.3.peg.4696) or (fig|1367212.3.peg.4106) or (fig|1367212.3.peg.994)) or ((fig|1367212.3.peg.995) or (fig|1367212.3.peg.4697) or (fig|1367212.3.peg.1569) or (fig|1367212.3.peg.4105) or (fig|1367212.3.peg.201)) or ((fig|1367212.3.peg.3398) or (fig|1367212.3.peg.4108) or (fig|1367212.3.peg.997) or (fig|1367212.3.peg.5425) or (fig|1367212.3.peg.204))

29. TRANS RXN 173ce
   NH3 [extracellular_0] ⇌ NH3 [cytosol_0]
   Genes: (fig|1367212.3.peg.2022) or (fig|1367212.3.peg.410)

30. hexanesulfonate transport via ABC system
   H2O [cytosol_0] + ATP [cytosol_0] + hexanesulfonate [extracellular_0] → ADP [cytosol_0] + Phosphate [cytosol_0] + H [cytosol_0] + hexanesulfonate [cytosol_0]
   Genes: unknown genes and ((fig|1367212.3.peg.3568) or (fig|1367212.3.peg.3957) or (fig|1367212.3.peg.3983))

31. iron II transport via ABC system
   H2O [cytosol_0] + ATP [cytosol_0] + Fe2 [extracellular_0] → ADP [cytosol_0] + Phosphate [cytosol_0] + H [cytosol_0] + Fe2 [cytosol_0]
   Genes: (fig|1367212.3.peg.2485) or (fig|1367212.3.peg.2114) or (fig|1367212.3.peg.3950) or (fig|1367212.3.peg.426)

32. maltose transport via PEP Pyr PTS
   Phosphoenolpyruvate [cytosol_0] + Maltose [extracellular_0] ⇌ Pyruvate [cytosol_0] + maltose 6 phosphate [cytosol_0]
   Genes: unknown genes and (fig|1367212.3.peg.2272) and (fig|1367212.3.peg.2272)

33. D mannose transport via PEP Pyr PTS
   Phosphoenolpyruvate [cytosol_0] + D Mannose [extracellular_0] ⇌ Pyruvate [cytosol_0] + D mannose 6 phosphate [cytosol_0]
   Genes: fig|1367212.3.peg.4689

34. D glucose transport via PEP Pyr PTS
   D Glucose [extracellular_0] + Phosphoenolpyruvate [cytosol_0] ⇌ Pyruvate [cytosol_0] + D glucose 6 phosphate [cytosol_0]
   Genes: unknown genes and (fig|1367212.3.peg.2273)) or unknown genes and (fig|1367212.3.peg.2273)) or ((fig|1367212.3.peg.2272) and (fig|1367212.3.peg.2272))

35. cellobiose transport via PEP Pyr PTS
   Phosphoenolpyruvate [cytosol_0] + CELB [extracellular_0] ⇌ Pyruvate [cytosol_0] + cellobiose 6 phoshate [cytosol_0]
   Genes: (((fig|1367212.3.peg.5406) or (fig|1367212.3.peg.5242) or (fig|1367212.3.peg.5246)) and ((fig|1367212.3.peg.5404) or (fig|1367212.3.peg.5250) or (fig|1367212.3.peg.5244))) or ((fig|1367212.3.peg.5243) or (fig|1367212.3.peg.5249) or (fig|1367212.3.peg.5405))

36. oligopeptide transporting ATPase
   H2O [cytosol_0] + ATP [cytosol_0] + Gly Met [extracellular_0] → ADP [cytosol_0] + Phosphate [cytosol_0] + H [cytosol_0] + Gly Met [cytosol_0]
   Genes: ((fig|1367212.3.peg.4104) or (fig|1367212.3.peg.4698) or (fig|1367212.3.peg.1568) or (fig|1367212.3.peg.996) or (fig|1367212.3.peg.202)) or ((fig|1367212.3.peg.1570) or (fig|1367212.3.peg.200) or (fig|1367212.3.peg.4696) or (fig|1367212.3.peg.4106) or (fig|1367212.3.peg.994)) or ((fig|1367212.3.peg.995) or (fig|1367212.3.peg.4697) or (fig|1367212.3.peg.1569) or (fig|1367212.3.peg.4105) or (fig|1367212.3.peg.201)) or ((fig|1367212.3.peg.3398) or (fig|1367212.3.peg.4108) or (fig|1367212.3.peg.997) or (fig|1367212.3.peg.5425) or (fig|1367212.3.peg.204))

37. phosphate transporting ATPase
   H2O [cytosol_0] + ATP [cytosol_0] + Phosphate [extracellular_0] ⇌ ADP [cytosol_0] + 2 Phosphate [cytosol_0] + H [cytosol_0]
   Genes: ((fig|1367212.3.peg.2390) or (fig|1367212.3.peg.1035)) and ((fig|1367212.3.peg.2392) or (fig|1367212.3.peg.1037)) and ((fig|1367212.3.peg.2391) or (fig|1367212.3.peg.1036)) and ((fig|1367212.3.peg.1038) or (fig|1367212.3.peg.2393))

38. nonpolar amino acid transporting ATPase
   H2O [cytosol_0] + ATP [cytosol_0] + L Methionine [extracellular_0] → ADP [cytosol_0] + Phosphate [cytosol_0] + L Methionine [cytosol_0] + H [cytosol_0]
   Genes: ((fig|1367212.3.peg.2845) or (fig|1367212.3.peg.3405)) and ((fig|1367212.3.peg.3406) or (fig|1367212.3.peg.2844)) and unknown gene

39. zinc transport via ABC system
   H2O [cytosol_0] + ATP [cytosol_0] + Zn2 [extracellular_0] → ADP [cytosol_0] + Phosphate [cytosol_0] + Zn2 [cytosol_0] + H [cytosol_0]
   Genes: ((fig|1367212.3.peg.1086) or (fig|1367212.3.peg.788)) and unknown genes

40. oligopeptide transporting ATPase
   H2O [cytosol_0] + ATP [cytosol_0] + ala L asp L [extracellular_0] → ADP [cytosol_0] + Phosphate [cytosol_0] + H [cytosol_0] + ala L asp L [cytosol_0]
   Genes: ((fig|1367212.3.peg.4104) or (fig|1367212.3.peg.4698) or (fig|1367212.3.peg.1568) or (fig|1367212.3.peg.996) or (fig|1367212.3.peg.202)) or ((fig|1367212.3.peg.1570) or (fig|1367212.3.peg.200) or (fig|1367212.3.peg.4696) or (fig|1367212.3.peg.4106) or (fig|1367212.3.peg.994)) or ((fig|1367212.3.peg.995) or (fig|1367212.3.peg.4697) or (fig|1367212.3.peg.1569) or (fig|1367212.3.peg.4105) or (fig|1367212.3.peg.201)) or ((fig|1367212.3.peg.3398) or (fig|1367212.3.peg.4108) or (fig|1367212.3.peg.997) or (fig|1367212.3.peg.5425) or (fig|1367212.3.peg.204))

41. TRANS RXNBWI 115637cemaizeexpILE
   H [extracellular_0] + L Isoleucine [extracellular_0] ⇌ H [cytosol_0] + L Isoleucine [cytosol_0]
   Genes: fig|1367212.3.peg.422

42. ethanesulfonate transport via ABC system
   H2O [cytosol_0] + ATP [cytosol_0] + ethanesulfonate [extracellular_0] → ADP [cytosol_0] + Phosphate [cytosol_0] + H [cytosol_0] + ethanesulfonate [cytosol_0]
   Genes: unknown genes and ((fig|1367212.3.peg.3568) or (fig|1367212.3.peg.3957) or (fig|1367212.3.peg.3983))

43. ATP phosphohydrolase taurine importing
   H2O [cytosol_0] + ATP [cytosol_0] + Taurine [extracellular_0] → ADP [cytosol_0] + Phosphate [cytosol_0] + H [cytosol_0] + Taurine [cytosol_0]
   Genes: unknown genes and ((fig|1367212.3.peg.3568) or (fig|1367212.3.peg.3957) or (fig|1367212.3.peg.3983))) or ((fig|1367212.3.peg.3959) or (fig|1367212.3.peg.3565))

44. Gly Phe ABC transporters
   H2O [cytosol_0] + ATP [cytosol_0] + Gly Phe [extracellular_0] → ADP [cytosol_0] + Phosphate [cytosol_0] + H [cytosol_0] + Gly Phe [cytosol_0]
   Genes: ((fig|1367212.3.peg.4104) or (fig|1367212.3.peg.4698) or (fig|1367212.3.peg.1568) or (fig|1367212.3.peg.996) or (fig|1367212.3.peg.202)) or ((fig|1367212.3.peg.1570) or (fig|1367212.3.peg.200) or (fig|1367212.3.peg.4696) or (fig|1367212.3.peg.4106) or (fig|1367212.3.peg.994)) or ((fig|1367212.3.peg.995) or (fig|1367212.3.peg.4697) or (fig|1367212.3.peg.1569) or (fig|1367212.3.peg.4105) or (fig|1367212.3.peg.201)) or ((fig|1367212.3.peg.3398) or (fig|1367212.3.peg.4108) or (fig|1367212.3.peg.997) or (fig|1367212.3.peg.5425) or (fig|1367212.3.peg.204))

45. spermidine transport via ABC system
   H2O [cytosol_0] + ATP [cytosol_0] + Spermidine [extracellular_0] → ADP [cytosol_0] + Phosphate [cytosol_0] + H [cytosol_0] + Spermidine [cytosol_0]
   Genes: unknown gene and ((fig|1367212.3.peg.2582) or (fig|1367212.3.peg.1983)) and unknown genes

46. ferrichrome transport via ABC system
   H2O [cytosol_0] + ATP [cytosol_0] + Ferrichrome [extracellular_0] → ADP [cytosol_0] + Phosphate [cytosol_0] + H [cytosol_0] + Ferrichrome [cytosol_0]
   Genes: (fig|1367212.3.peg.2131) and (fig|1367212.3.peg.2130) and (fig|1367212.3.peg.2128)

47. D methionine transport via ABC system
   H2O [cytosol_0] + ATP [cytosol_0] + D Methionine [extracellular_0] → ADP [cytosol_0] + Phosphate [cytosol_0] + H [cytosol_0] + D Methionine [cytosol_0]
   Genes: ((fig|1367212.3.peg.2845) or (fig|1367212.3.peg.3405)) and ((fig|1367212.3.peg.3406) or (fig|1367212.3.peg.2844)) and unknown gene

48. Gly Cys ABC transporters
   H2O [cytosol_0] + ATP [cytosol_0] + Gly Cys [extracellular_0] → ADP [cytosol_0] + Phosphate [cytosol_0] + H [cytosol_0] + Gly Cys [cytosol_0]
   Genes: ((fig|1367212.3.peg.4104) or (fig|1367212.3.peg.4698) or (fig|1367212.3.peg.1568) or (fig|1367212.3.peg.996) or (fig|1367212.3.peg.202)) or ((fig|1367212.3.peg.1570) or (fig|1367212.3.peg.200) or (fig|1367212.3.peg.4696) or (fig|1367212.3.peg.4106) or (fig|1367212.3.peg.994)) or ((fig|1367212.3.peg.995) or (fig|1367212.3.peg.4697) or (fig|1367212.3.peg.1569) or (fig|1367212.3.peg.4105) or (fig|1367212.3.peg.201)) or ((fig|1367212.3.peg.3398) or (fig|1367212.3.peg.4108) or (fig|1367212.3.peg.997) or (fig|1367212.3.peg.5425) or (fig|1367212.3.peg.204))

49. putrescine transport via ABC system
   H2O [cytosol_0] + ATP [cytosol_0] + Putrescine [extracellular_0] → ADP [cytosol_0] + Phosphate [cytosol_0] + H [cytosol_0] + Putrescine [cytosol_0]
   Genes: unknown gene and ((fig|1367212.3.peg.2582) or (fig|1367212.3.peg.1983)) and unknown genes

50. NADH dehydrogenase ubiquinone 8 35 protons
   NADH [cytosol_0] + 4.5 H [cytosol_0] + Ubiquinone 8 [cytosol_0] ⇌ NAD [cytosol_0] + 3.5 H [extracellular_0] + Ubiquinol 8 [cytosol_0]
   Genes: unknown genes and (fig|1367212.3.peg.288) and unknown genes

51. oligopeptide transporting ATPase
   H2O [cytosol_0] + ATP [cytosol_0] + Gly Gln [extracellular_0] → ADP [cytosol_0] + Phosphate [cytosol_0] + H [cytosol_0] + Gly Gln [cytosol_0]
   Genes: ((fig|1367212.3.peg.4104) or (fig|1367212.3.peg.4698) or (fig|1367212.3.peg.1568) or (fig|1367212.3.peg.996) or (fig|1367212.3.peg.202)) or ((fig|1367212.3.peg.1570) or (fig|1367212.3.peg.200) or (fig|1367212.3.peg.4696) or (fig|1367212.3.peg.4106) or (fig|1367212.3.peg.994)) or ((fig|1367212.3.peg.995) or (fig|1367212.3.peg.4697) or (fig|1367212.3.peg.1569) or (fig|1367212.3.peg.4105) or (fig|1367212.3.peg.201)) or ((fig|1367212.3.peg.3398) or (fig|1367212.3.peg.4108) or (fig|1367212.3.peg.997) or (fig|1367212.3.peg.5425) or (fig|1367212.3.peg.204))

52. riboflavin transport in via proton symport
   H [extracellular_0] + Riboflavin [extracellular_0] ⇌ H [cytosol_0] + Riboflavin [cytosol_0]
   Genes: (fig|1367212.3.peg.2767) or (fig|1367212.3.peg.3116)

53. L arabinose transport via ABC system
   H2O [cytosol_0] + ATP [cytosol_0] + L Arabinose [extracellular_0] → ADP [cytosol_0] + Phosphate [cytosol_0] + H [cytosol_0] + L Arabinose [cytosol_0]
   Genes: (((fig|1367212.3.peg.567) or (fig|1367212.3.peg.2000) or (fig|1367212.3.peg.3174) or (fig|1367212.3.peg.3102) or (fig|1367212.3.peg.2358) or (fig|1367212.3.peg.1195)) and ((fig|1367212.3.peg.5233) or (fig|1367212.3.peg.929) or (fig|1367212.3.peg.2002) or (fig|1367212.3.peg.568)) and ((fig|1367212.3.peg.3175) or (fig|1367212.3.peg.2001) or (fig|1367212.3.peg.3103) or (fig|1367212.3.peg.657) or (fig|1367212.3.peg.1196) or (fig|1367212.3.peg.2357))) or ((fig|1367212.3.peg.527) or (fig|1367212.3.peg.2913)) or ((fig|1367212.3.peg.4432) or (fig|1367212.3.peg.1050)) or ((fig|1367212.3.peg.1051) or (fig|1367212.3.peg.4431)) or (((fig|1367212.3.peg.3274) or (fig|1367212.3.peg.3310)) and unknown gene and ((fig|1367212.3.peg.3311) or (fig|1367212.3.peg.3275))) or ((fig|1367212.3.peg.4430) or (fig|1367212.3.peg.1052))

54. ATP phosphohydrolase disaccharide importing
   H2O [cytosol_0] + ATP [cytosol_0] + Amylotriose [extracellular_0] → ADP [cytosol_0] + Phosphate [cytosol_0] + H [cytosol_0] + Amylotriose [cytosol_0]
   Genes: ((fig|1367212.3.peg.960) or (fig|1367212.3.peg.2697) or (fig|1367212.3.peg.4602) or (fig|1367212.3.peg.3185)) and ((fig|1367212.3.peg.958) or (fig|1367212.3.peg.4603)) and unknown gene and ((fig|1367212.3.peg.3184) or (fig|1367212.3.peg.959) or (fig|1367212.3.peg.2068) or (fig|1367212.3.peg.4601))

55. ATP phosphohydrolase vitamin B12 importing
   H2O [cytosol_0] + ATP [cytosol_0] + Vitamin B12r [extracellular_0] → ADP [cytosol_0] + Phosphate [cytosol_0] + H [cytosol_0] + Vitamin B12r [cytosol_0]
   Genes: (fig|1367212.3.peg.2384) and (fig|1367212.3.peg.2383) and (fig|1367212.3.peg.2382)

56. monosaccharide transporting ATPase
   H2O [cytosol_0] + ATP [cytosol_0] + Thyminose [extracellular_0] → ADP [cytosol_0] + Phosphate [cytosol_0] + H [cytosol_0] + Thyminose [cytosol_0]
   Genes: unknown gene and ((fig|1367212.3.peg.5181) or (fig|1367212.3.peg.4155)) and ((fig|1367212.3.peg.4403) or (fig|1367212.3.peg.4156) or (fig|1367212.3.peg.5180)) and unknown gene

57. TRANS RXNAVI 26732cebrachyexpCPD 3609
   H2O [cytosol_0] + ATP [cytosol_0] + Maltose [extracellular_0] → ADP [cytosol_0] + Phosphate [cytosol_0] + H [cytosol_0] + Maltose [cytosol_0]
   Genes: (((fig|1367212.3.peg.567) or (fig|1367212.3.peg.2000) or (fig|1367212.3.peg.3174) or (fig|1367212.3.peg.3102) or (fig|1367212.3.peg.2358) or (fig|1367212.3.peg.1195)) and ((fig|1367212.3.peg.5233) or (fig|1367212.3.peg.929) or (fig|1367212.3.peg.2002) or (fig|1367212.3.peg.568)) and ((fig|1367212.3.peg.3175) or (fig|1367212.3.peg.2001) or (fig|1367212.3.peg.3103) or (fig|1367212.3.peg.657) or (fig|1367212.3.peg.1196) or (fig|1367212.3.peg.2357))) or ((fig|1367212.3.peg.527) or (fig|1367212.3.peg.2913)) or (((fig|1367212.3.peg.2708) or (fig|1367212.3.peg.2375) or (fig|1367212.3.peg.4906)) and ((fig|1367212.3.peg.4908) or (fig|1367212.3.peg.2376) or (fig|1367212.3.peg.1307) or (fig|1367212.3.peg.2709)) and ((fig|1367212.3.peg.4907) or (fig|1367212.3.peg.2710) or (fig|1367212.3.peg.2377))) or (((fig|1367212.3.peg.960) or (fig|1367212.3.peg.2697) or (fig|1367212.3.peg.4602) or (fig|1367212.3.peg.3185)) and ((fig|1367212.3.peg.958) or (fig|1367212.3.peg.4603)) and ((fig|1367212.3.peg.3184) or (fig|1367212.3.peg.959) or (fig|1367212.3.peg.2068) or (fig|1367212.3.peg.4601)))

58. Arsenate transporter
   Arsenate [cytosol_0] → Arsenate [extracellular_0]
   Genes: (fig|1367212.3.peg.439) or (fig|1367212.3.peg.5178)

59. EX Arsenate
   Arsenate [extracellular_0] ⇌ Arsenate [compartment u]

60. Isethionate transport via ABC system
   H2O [cytosol_0] + ATP [cytosol_0] + Isethionate [extracellular_0] → ADP [cytosol_0] + Phosphate [cytosol_0] + H [cytosol_0] + Isethionate [cytosol_0]
   Genes: unknown genes and ((fig|1367212.3.peg.3568) or (fig|1367212.3.peg.3957) or (fig|1367212.3.peg.3983))

61. butanesulfonate transport via ABC system
   H2O [cytosol_0] + ATP [cytosol_0] + butanesulfonate [extracellular_0] → ADP [cytosol_0] + Phosphate [cytosol_0] + H [cytosol_0] + butanesulfonate [cytosol_0]
   Genes: unknown genes and ((fig|1367212.3.peg.3568) or (fig|1367212.3.peg.3957) or (fig|1367212.3.peg.3983))

62. Glycine betaine transport via ABC system
   H2O [cytosol_0] + ATP [cytosol_0] + BET [extracellular_0] → ADP [cytosol_0] + Phosphate [cytosol_0] + H [cytosol_0] + BET [cytosol_0]
   Genes: fig|1367212.3.peg.4981

63. Inorganic phosphate transporter
   Phosphate [cytosol_0] + H [cytosol_0] → Phosphate [extracellular_0] + H [extracellular_0]
   Genes: (fig|1367212.3.peg.3200) or (fig|1367212.3.peg.1314) or (fig|1367212.3.peg.5280)

64. Gly Try ABC transporters
   H2O [cytosol_0] + ATP [cytosol_0] + Gly Tyr [extracellular_0] → ADP [cytosol_0] + Phosphate [cytosol_0] + H [cytosol_0] + Gly Tyr [cytosol_0]
   Genes: ((fig|1367212.3.peg.4104) or (fig|1367212.3.peg.4698) or (fig|1367212.3.peg.1568) or (fig|1367212.3.peg.996) or (fig|1367212.3.peg.202)) or ((fig|1367212.3.peg.1570) or (fig|1367212.3.peg.200) or (fig|1367212.3.peg.4696) or (fig|1367212.3.peg.4106) or (fig|1367212.3.peg.994)) or ((fig|1367212.3.peg.995) or (fig|1367212.3.peg.4697) or (fig|1367212.3.peg.1569) or (fig|1367212.3.peg.4105) or (fig|1367212.3.peg.201)) or ((fig|1367212.3.peg.3398) or (fig|1367212.3.peg.4108) or (fig|1367212.3.peg.997) or (fig|1367212.3.peg.5425) or (fig|1367212.3.peg.204))

65. ATP phosphohydrolase ferric ion transporting
   H2O [cytosol_0] + ATP [cytosol_0] + fe3 [extracellular_0] → ADP [cytosol_0] + Phosphate [cytosol_0] + H [cytosol_0] + fe3 [cytosol_0]
   Genes: unknown gene

66. nonpolar amino acid transporting ATPase
   H2O [cytosol_0] + ATP [cytosol_0] + L Proline [extracellular_0] → ADP [cytosol_0] + Phosphate [cytosol_0] + H [cytosol_0] + L Proline [cytosol_0]
   Genes: fig|1367212.3.peg.4981

67. manganese transport in via proton symport
   Mn2 [extracellular_0] + H [extracellular_0] → Mn2 [cytosol_0] + H [cytosol_0]
   Genes: (fig|1367212.3.peg.979) or (fig|1367212.3.peg.4052)

68. cobalt Co2 transport via diffusion extracellular to periplasm
   Co2 [cytosol_0] ⇌ Co2 [extracellular_0]
   Genes: (fig|1367212.3.peg.3430) or (fig|1367212.3.peg.900)

69. L methionine S oxide transport via ABC system
   H2O [cytosol_0] + ATP [cytosol_0] + L Methionine S oxide [extracellular_0] → ADP [cytosol_0] + Phosphate [cytosol_0] + H [cytosol_0] + L Methionine S oxide [cytosol_0]
   Genes: ((fig|1367212.3.peg.2845) or (fig|1367212.3.peg.3405)) and ((fig|1367212.3.peg.3406) or (fig|1367212.3.peg.2844)) and unknown gene

70. chloride Cl 1 transport via diffusion extracellular to periplasm
   Cl [cytosol_0] ⇌ Cl [extracellular_0]
   Genes: fig|1367212.3.peg.3198

71. EX Cl
   Cl [extracellular_0] ⇌ Cl- [compartment u]

72. EX Cl
   Cl [extracellular_0] ⇌ Cl- [compartment u]

73. Mercury Hg2 ABC transporter periplasm
   H2O [cytosol_0] + ATP [cytosol_0] + Hg2 [cytosol_0] → ADP [cytosol_0] + Phosphate [cytosol_0] + H [cytosol_0] + Hg2 [extracellular_0]
   Genes: (fig|1367212.3.peg.3822) or (fig|1367212.3.peg.5163) or (fig|1367212.3.peg.2859) or (fig|1367212.3.peg.1164) or (fig|1367212.3.peg.4628)

74. EX Hg2
   Hg2 [extracellular_0] ⇌ Hg2+ [compartment u]

75. EX Hg2
   Hg2 [extracellular_0] ⇌ Hg2+ [compartment u]

76. oligopeptide transporting ATPase
   H2O [cytosol_0] + ATP [cytosol_0] + Ala Leu [extracellular_0] → ADP [cytosol_0] + Phosphate [cytosol_0] + H [cytosol_0] + Ala Leu [cytosol_0]
   Genes: ((fig|1367212.3.peg.4104) or (fig|1367212.3.peg.4698) or (fig|1367212.3.peg.1568) or (fig|1367212.3.peg.996) or (fig|1367212.3.peg.202)) or ((fig|1367212.3.peg.1570) or (fig|1367212.3.peg.200) or (fig|1367212.3.peg.4696) or (fig|1367212.3.peg.4106) or (fig|1367212.3.peg.994)) or ((fig|1367212.3.peg.995) or (fig|1367212.3.peg.4697) or (fig|1367212.3.peg.1569) or (fig|1367212.3.peg.4105) or (fig|1367212.3.peg.201)) or ((fig|1367212.3.peg.3398) or (fig|1367212.3.peg.4108) or (fig|1367212.3.peg.997) or (fig|1367212.3.peg.5425) or (fig|1367212.3.peg.204))

77. nitrate transporting ATPase
   H2O [cytosol_0] + ATP [cytosol_0] + Nitrate [extracellular_0] → ADP [cytosol_0] + Phosphate [cytosol_0] + H [cytosol_0] + Nitrate [cytosol_0]
   Genes: (fig|1367212.3.peg.3959) or (fig|1367212.3.peg.3565)

78. nitrate transport in via proton symport
   H [extracellular_0] + Nitrate [extracellular_0] ⇌ H [cytosol_0] + Nitrate [cytosol_0]
   Genes: fig|1367212.3.peg.3393

79. cysteate transport via ABC system
   H2O [cytosol_0] + ATP [cytosol_0] + L Cysteate [extracellular_0] → ADP [cytosol_0] + Phosphate [cytosol_0] + H [cytosol_0] + L Cysteate [cytosol_0]
   Genes: unknown genes and ((fig|1367212.3.peg.3568) or (fig|1367212.3.peg.3957) or (fig|1367212.3.peg.3983))

80. oligopeptide transporting ATPase
   H2O [cytosol_0] + ATP [cytosol_0] + gly asp L [extracellular_0] → ADP [cytosol_0] + Phosphate [cytosol_0] + H [cytosol_0] + gly asp L [cytosol_0]
   Genes: ((fig|1367212.3.peg.4104) or (fig|1367212.3.peg.4698) or (fig|1367212.3.peg.1568) or (fig|1367212.3.peg.996) or (fig|1367212.3.peg.202)) or ((fig|1367212.3.peg.1570) or (fig|1367212.3.peg.200) or (fig|1367212.3.peg.4696) or (fig|1367212.3.peg.4106) or (fig|1367212.3.peg.994)) or ((fig|1367212.3.peg.995) or (fig|1367212.3.peg.4697) or (fig|1367212.3.peg.1569) or (fig|1367212.3.peg.4105) or (fig|1367212.3.peg.201)) or ((fig|1367212.3.peg.3398) or (fig|1367212.3.peg.4108) or (fig|1367212.3.peg.997) or (fig|1367212.3.peg.5425) or (fig|1367212.3.peg.204))

81. MOPS transport via ABC system
   H2O [cytosol_0] + ATP [cytosol_0] + MOPS [extracellular_0] → ADP [cytosol_0] + Phosphate [cytosol_0] + H [cytosol_0] + MOPS [cytosol_0]
   Genes: unknown genes and ((fig|1367212.3.peg.3568) or (fig|1367212.3.peg.3957) or (fig|1367212.3.peg.3983))

82. TRANS RXNBWI 115572cemaizeexpHYPOXANTHINE
   H [extracellular_0] + HYXN [extracellular_0] ⇌ H [cytosol_0] + HYXN [cytosol_0]
   Genes: fig|1367212.3.peg.3204

83. sulfoacetate transport via ABC system
   H2O [cytosol_0] + ATP [cytosol_0] + Sulfoacetate [extracellular_0] → ADP [cytosol_0] + Phosphate [cytosol_0] + H [cytosol_0] + Sulfoacetate [cytosol_0]
   Genes: unknown genes and ((fig|1367212.3.peg.3568) or (fig|1367212.3.peg.3957) or (fig|1367212.3.peg.3983))

84. Dipeptide transport via ABC system gly pro L
   H2O [cytosol_0] + ATP [cytosol_0] + gly pro L [extracellular_0] → ADP [cytosol_0] + Phosphate [cytosol_0] + H [cytosol_0] + gly pro L [cytosol_0]
   Genes: ((fig|1367212.3.peg.4104) or (fig|1367212.3.peg.4698) or (fig|1367212.3.peg.1568) or (fig|1367212.3.peg.996) or (fig|1367212.3.peg.202)) or ((fig|1367212.3.peg.1570) or (fig|1367212.3.peg.200) or (fig|1367212.3.peg.4696) or (fig|1367212.3.peg.4106) or (fig|1367212.3.peg.994)) or ((fig|1367212.3.peg.995) or (fig|1367212.3.peg.4697) or (fig|1367212.3.peg.1569) or (fig|1367212.3.peg.4105) or (fig|1367212.3.peg.201)) or ((fig|1367212.3.peg.3398) or (fig|1367212.3.peg.4108) or (fig|1367212.3.peg.997) or (fig|1367212.3.peg.5425) or (fig|1367212.3.peg.204))

85. maltohexaose transport via ABC system periplasm
   H2O [cytosol_0] + ATP [cytosol_0] + Maltohexaose [extracellular_0] → ADP [cytosol_0] + Phosphate [cytosol_0] + H [cytosol_0] + Maltohexaose [cytosol_0]
   Genes: ((fig|1367212.3.peg.960) or (fig|1367212.3.peg.2697) or (fig|1367212.3.peg.4602) or (fig|1367212.3.peg.3185)) or ((fig|1367212.3.peg.3184) or (fig|1367212.3.peg.959) or (fig|1367212.3.peg.2068) or (fig|1367212.3.peg.4601)) or ((fig|1367212.3.peg.958) or (fig|1367212.3.peg.4603))

86. Gly Leu ABC transporters
   H2O [cytosol_0] + ATP [cytosol_0] + Gly Leu [extracellular_0] → ADP [cytosol_0] + Phosphate [cytosol_0] + H [cytosol_0] + Gly Leu [cytosol_0]
   Genes: ((fig|1367212.3.peg.4104) or (fig|1367212.3.peg.4698) or (fig|1367212.3.peg.1568) or (fig|1367212.3.peg.996) or (fig|1367212.3.peg.202)) or ((fig|1367212.3.peg.1570) or (fig|1367212.3.peg.200) or (fig|1367212.3.peg.4696) or (fig|1367212.3.peg.4106) or (fig|1367212.3.peg.994)) or ((fig|1367212.3.peg.995) or (fig|1367212.3.peg.4697) or (fig|1367212.3.peg.1569) or (fig|1367212.3.peg.4105) or (fig|1367212.3.peg.201)) or ((fig|1367212.3.peg.3398) or (fig|1367212.3.peg.4108) or (fig|1367212.3.peg.997) or (fig|1367212.3.peg.5425) or (fig|1367212.3.peg.204))

87. nonpolar amino acid transporting ATPase
   H2O [cytosol_0] + ATP [cytosol_0] + L Isoleucine [extracellular_0] → ADP [cytosol_0] + Phosphate [cytosol_0] + H [cytosol_0] + L Isoleucine [cytosol_0]
   Genes: (fig|1367212.3.peg.4579) or (fig|1367212.3.peg.4575) or (fig|1367212.3.peg.4577) or (fig|1367212.3.peg.4578) or (fig|1367212.3.peg.4576)

88. Biotin ABC transporter
   H2O [cytosol_0] + ATP [cytosol_0] + BIOT [extracellular_0] → ADP [cytosol_0] + Phosphate [cytosol_0] + H [cytosol_0] + BIOT [cytosol_0]
   Genes: (fig|1367212.3.peg.4836) or (fig|1367212.3.peg.3191)

89. TRANS RXNAVI 26568ce
   O2 [extracellular_0] ⇌ O2 [cytosol_0]
   Genes: unknown gene

90. Vitamin ABC transport
   H2O [cytosol_0] + ATP [cytosol_0] + Vitamin B12 [extracellular_0] → ADP [cytosol_0] + Phosphate [cytosol_0] + H [cytosol_0] + Vitamin B12 [cytosol_0]
   Genes: (fig|1367212.3.peg.2384) and (fig|1367212.3.peg.2383) and (fig|1367212.3.peg.2382)

91. Dipeptide transport via ABC system gly glu
   H2O [cytosol_0] + ATP [cytosol_0] + gly glu L [extracellular_0] → ADP [cytosol_0] + Phosphate [cytosol_0] + H [cytosol_0] + gly glu L [cytosol_0]
   Genes: ((fig|1367212.3.peg.4104) or (fig|1367212.3.peg.4698) or (fig|1367212.3.peg.1568) or (fig|1367212.3.peg.996) or (fig|1367212.3.peg.202)) or ((fig|1367212.3.peg.1570) or (fig|1367212.3.peg.200) or (fig|1367212.3.peg.4696) or (fig|1367212.3.peg.4106) or (fig|1367212.3.peg.994)) or ((fig|1367212.3.peg.995) or (fig|1367212.3.peg.4697) or (fig|1367212.3.peg.1569) or (fig|1367212.3.peg.4105) or (fig|1367212.3.peg.201)) or ((fig|1367212.3.peg.3398) or (fig|1367212.3.peg.4108) or (fig|1367212.3.peg.997) or (fig|1367212.3.peg.5425) or (fig|1367212.3.peg.204))

92. TRANS RXNBWI 115637cemaizeexpVAL
   H [extracellular_0] + L Valine [extracellular_0] ⇌ H [cytosol_0] + L Valine [cytosol_0]
   Genes: fig|1367212.3.peg.422

93. methanesulfonate transport via ABC system
   H2O [cytosol_0] + ATP [cytosol_0] + methanesulfonate [extracellular_0] → ADP [cytosol_0] + Phosphate [cytosol_0] + H [cytosol_0] + methanesulfonate [cytosol_0]
   Genes: unknown genes and ((fig|1367212.3.peg.3568) or (fig|1367212.3.peg.3957) or (fig|1367212.3.peg.3983))

94. oligopeptide transporting ATPase
   H2O [cytosol_0] + ATP [cytosol_0] + Ala Gln [extracellular_0] → ADP [cytosol_0] + Phosphate [cytosol_0] + H [cytosol_0] + Ala Gln [cytosol_0]
   Genes: ((fig|1367212.3.peg.4104) or (fig|1367212.3.peg.4698) or (fig|1367212.3.peg.1568) or (fig|1367212.3.peg.996) or (fig|1367212.3.peg.202)) or ((fig|1367212.3.peg.1570) or (fig|1367212.3.peg.200) or (fig|1367212.3.peg.4696) or (fig|1367212.3.peg.4106) or (fig|1367212.3.peg.994)) or ((fig|1367212.3.peg.995) or (fig|1367212.3.peg.4697) or (fig|1367212.3.peg.1569) or (fig|1367212.3.peg.4105) or (fig|1367212.3.peg.201)) or ((fig|1367212.3.peg.3398) or (fig|1367212.3.peg.4108) or (fig|1367212.3.peg.997) or (fig|1367212.3.peg.5425) or (fig|1367212.3.peg.204))

Subsystem: Transport